One subsystem of Lactobacillus paracasei strain IIA (Tjmoutinho/Lactobacillus), a genome-scale metabolic model of Lacticaseibacillus paracasei: 3 reactions and 3 genes.
The model file names no subsystems; reactions are grouped by the subsystem or pathway that their identifiers have in BiGG, VMH, KEGG or MetaCyc, so a group may be only a fragment of its pathway.

- NAD + trans-3-Chloro-2-propene-1-ol ⇌ NADH + H+ + 3-Chloroallyl aldehyde in the cytosol. trans-3-Chloro-2-propene-1-ol:NAD+ oxidoreductase (EC 1.1.1.1), encoded by 1597__SBML_DOToSBML_DOT__peg_._1091 or 1597__SBML_DOToSBML_DOT__peg_._2684.
- NAD + cis-3-Chloro-2-propene-1-ol ⇌ NADH + H+ + cis-3-Chloroallyl aldehyde in the cytosol. cis-3-Chloro-2-propene-1-ol:NAD+ oxidoreductase (EC 1.1.1.1), encoded by 1597__SBML_DOToSBML_DOT__peg_._1091 or 1597__SBML_DOToSBML_DOT__peg_._2684.
- H2O + Dichloromethane ⇌ Formaldehyde + 2 H+ + 2 Cl- in the cytosol. dichloromethane chloride-lyase (adding H2O; chloride-hydrolysing; formaldehyde-forming) (EC 4.5.1.3), encoded by 1597__SBML_DOToSBML_DOT__peg_._1000.

Subsystem: Chloroalkane and chloroalkene degradation